One subsystem of AGORA 1.03 Bifidobacterium scardovii JCM 12489 = DSM 13734, a genome-scale metabolic model of Bifidobacterium scardovii JCM 12489 = DSM 13734: 16 reactions and 19 genes.

1. aspartate kinase, irreversible
   L-aspartate(1-) + ATP -> 4-Phospho-L-aspartate + ADP  (cytosol)

2. aspartate-semialdehyde dehydrogenase, EC 1.2.1.11
   L-Aspartate 4-semialdehyde + NADP+ + phosphate <-> 4-Phospho-L-aspartate + H+ + NADPH  (cytosol)
   Genes: g.239975.CDS.501 or g.239975.CDS.501

3. Choline sulfate sulfohydrolase, EC 3.1.6.6
   Choline sulfate + H2O -> Choline + H+ + sulfate  (cytosol)
   Genes: g.239975.CDS.1611

4. choline dehydrogenase, EC 1.1.1, 1.1.1.1
   Choline + NAD+ -> betaine aldehyde + H+ + NADH  (cytosol)
   Genes: g.239975.CDS.698 or g.239975.CDS.1457

5. glycine cleavage complex, EC 2.1.2.10
   S-Aminomethyldihydrolipoylprotein + 5,6,7,8-Tetrahydrofolate -> Dihydrolipolprotein + 5,10-Methylenetetrahydrofolate + Ammonium  (cytosol)
   Genes: unknown gene and g.239975.CDS.1885

6. glycine-cleavage complex, EC 1.8.1.4
   Dihydrolipolprotein + NAD+ -> H+ + Lipoylprotein + NADH  (cytosol)
   Genes: (g.239975.CDS.1885 and unknown genes and g.239975.CDS.1885 and unknown gene)

7. homoserine dehydrogenase (NADH)
   L-homoserine + NAD+ <-> L-Aspartate 4-semialdehyde + H+ + NADH  (cytosol)
   Genes: g.239975.CDS.1313 or g.239975.CDS.1313

8. homoserine dehydrogenase (NADPH), EC 1.1.1.3
   L-homoserine + NADP+ <-> L-Aspartate 4-semialdehyde + H+ + NADPH  (cytosol)
   Genes: g.239975.CDS.1313 or g.239975.CDS.1313

9. homoserine kinase, EC 2.7.1.39
   ATP + L-homoserine -> ADP + H+ + O-phosphonato-L-homoserine(2-)  (cytosol)
   Genes: g.239975.CDS.1494

10. Threonine Synthase, EC 4.2.3.1
   H2O + O-phosphonato-L-homoserine(2-) -> phosphate + L-threonine  (cytosol)
   Genes: g.239975.CDS.482

11. Threonine aldolase
   L-threonine -> acetaldehyde + Glycine  (cytosol)
   Genes: g.239975.CDS.1263

12. L-Threonine Deaminase, EC 4.3.1.19
   L-threonine -> 2-Oxobutanoate + Ammonium  (cytosol)
   Genes: g.239975.CDS.2129

13. 3-Phospho-D-glycerateNAD+ 2-oxidoreductase
   3-Phospho-D-glycerate + NAD+ <-> 3-phosphonatooxypyruvate(3-) + H+ + NADH  (cytosol)
   Genes: g.239975.CDS.1237 or g.239975.CDS.193 or g.239975.CDS.1415 or g.239975.CDS.2012 or g.239975.CDS.416 or g.239975.CDS.169

14. Phosphoserine Transaminase, EC 2.6.1.52
   3-phosphonatooxypyruvate(3-) + L-glutamate(1-) -> 2-Oxoglutarate + O-Phospho-L-serine  (cytosol)
   Genes: g.239975.CDS.195

15. Phosphoserine Phosphatase (L-Serine), EC 3.1.3.3
   H2O + O-Phospho-L-serine -> phosphate + L-serine  (cytosol)
   Genes: g.239975.CDS.471

16. L-Serine hydro-lyase (adding homocysteine)
   Hydrogen sulfide + L-serine -> L-cysteine + H2O  (cytosol)
   Genes: g.239975.CDS.2161

Genes: g.239975.CDS.501, g.239975.CDS.698, g.239975.CDS.1457, g.239975.CDS.1611, g.239975.CDS.2161, g.239975.CDS.1885, g.239975.CDS.1313, g.239975.CDS.1494, g.239975.CDS.1237, g.239975.CDS.193, g.239975.CDS.1415, g.239975.CDS.2012, g.239975.CDS.416, g.239975.CDS.169, g.239975.CDS.195, g.239975.CDS.471, g.239975.CDS.1263, g.239975.CDS.2129, g.239975.CDS.482

Subsystem: Glycine, serine, alanine, and threonine metabolism